AGORA 1.03 Acinetobacter johnsonii SH046: Valine, leucine, and isoleucine metabolism
Organism: Acinetobacter johnsonii SH046
35 reactions and 39 genes.

1. 3-hydroxyisobutyryl-CoA hydrolase (3HBCOAHL), EC 3.1.2.4
   (S)-3-Hydroxyisobutyryl-CoA + Water => 3-hydroxy-2-methylpropanoate + Coenzyme A + proton  (cytosol)
   Genes: g.2448.peg.1824 or g.2448.peg.1824

2. 3 hydroxyisobutyrate dehydrogenase (HIBD)
   3-hydroxy-2-methylpropanoate + Nicotinamide adenine dinucleotide => 2-methyl-3-oxopropanoate + proton + Nicotinamide adenine dinucleotide - reduced  (cytosol)
   Genes: (g.2448.peg.1978 or g.2448.peg.3291) or (g.2448.peg.307 or g.2448.peg.867 or g.2448.peg.379) or (g.2448.peg.3291 or g.2448.peg.1978)

3. methylmalonate-semialdehyde dehydrogenase (MMSAD1), EC 1.2.1.27
   2-methyl-3-oxopropanoate + Coenzyme A + Nicotinamide adenine dinucleotide => carbon dioxide + Nicotinamide adenine dinucleotide - reduced + Propanoyl-CoA  (cytosol)
   Genes: g.2448.peg.3213

4. dihydroxy-acid dehydratase (2,3-dihydroxy-3-methylbutanoate) (DHAD1), EC 4.2.1.9
   (R)-2,3-Dihydroxy-3-methylbutanoate => 3-methyl-2-oxobutanoate + Water  (cytosol)
   Genes: 575586.4.peg.2647 or 575586.4.peg.2648

5. 3-methyl-2-oxobutanoate synthase (3MOBS)
   3-Carboxy-3-hydroxy-4-methylpentanoate + Coenzyme A + proton <=> 3-methyl-2-oxobutanoate + Acetyl-CoA + Water  (cytosol)
   Genes: 575586.4.peg.1928

6. 2-oxoisovalerate dehydrogenase (acylating; 3-methyl-2-oxobutanoate) (OIVD2), EC 1.2.1.25
   3-methyl-2-oxobutanoate + Coenzyme A + Nicotinamide adenine dinucleotide => carbon dioxide + isobutyryl-CoA(4-) + Nicotinamide adenine dinucleotide - reduced  (cytosol)

7. 2-Methylpropanoyl-coa[c]:(acceptor) 2,3-oxidoreductase (IBCOAMPO)
   Flavin adenine dinucleotide oxidized + isobutyryl-CoA(4-) <=> 2-Methylprop-2-enoyl-CoA + Flavin adenine dinucleotide reduced  (cytosol)
   Genes: g.2448.peg.2607

8. Valine Transaminase (VALTA), EC 2.6.1.42, 2.6.1.6
   2-Oxoglutarate + L-valine <=> 3-methyl-2-oxobutanoate + L-glutamate(1-)  (cytosol)
   Genes: 575586.4.peg.2851

9. Isoleucine Transaminase (ILETA), EC 2.6.1.42
   2-Oxoglutarate + L-isoleucine <=> 3-methyl-2-oxopentanoate + L-glutamate(1-)  (cytosol)
   Genes: 575586.4.peg.2851

10. 2-oxoisovalerate dehydrogenase (acylating; 3-methyl-2-oxopentanoate) (OIVD3), EC 1.2.1, 1.2.1.25
   3-methyl-2-oxopentanoate + Coenzyme A + Nicotinamide adenine dinucleotide => 2-methylbutanoyl-CoA(4-) + carbon dioxide + Nicotinamide adenine dinucleotide - reduced  (cytosol)

11. (S)-2-methylbutanoyl-coa[c]:acceptor 2,3-oxidoreductase (2MECOAOX)
   2-methylbutanoyl-CoA(4-) + Flavin adenine dinucleotide oxidized <=> 2-methylcrotonoyl-CoA(4-) + Flavin adenine dinucleotide reduced  (cytosol)
   Genes: g.2448.peg.2607

12. (S)-2-methylbutanoyl-CoA:oxygen 2,3-oxidoreductase (ACOAD20), EC 1.3.99.2
   2 2-methylbutanoyl-CoA(4-) + O2 => 2 2-methylcrotonoyl-CoA(4-) + 2 Water  (cytosol)
   Genes: g.2448.peg.1654 or g.2448.peg.1465 or g.2448.peg.353 or g.2448.peg.2925 or g.2448.peg.2336

13. Leucine Transaminase (LEUTA), EC 2.6.1.42, 2.6.1.6, 2.6.1.67
   2-Oxoglutarate + L-leucine <=> 4-methyl-2-oxopentanoate + L-glutamate(1-)  (cytosol)
   Genes: 575586.4.peg.2851

14. 2-oxoisovalerate dehydrogenase (acylating; 4-methyl-2-oxopentaoate) (OIVD1r), EC 1.2.1, 1.2.1.25
   4-methyl-2-oxopentanoate + Coenzyme A + Nicotinamide adenine dinucleotide <=> carbon dioxide + Isovaleryl-CoA + Nicotinamide adenine dinucleotide - reduced  (cytosol)

15. 3-Methylbutanoyl-CoA:(acceptor) 2,3-oxidoreductase (ACOAD8)
   Flavin adenine dinucleotide oxidized + Isovaleryl-CoA <=> 3-methylbut-2-enoyl-CoA(4-) + Flavin adenine dinucleotide reduced  (cytosol)
   Genes: g.2448.peg.731

16. Methylcrotonyl-CoA carboxylase (MCCCr)
   3-methylbut-2-enoyl-CoA(4-) + ATP + Bicarbonate <=> trans-3-methylglutaconyl-CoA(5-) + ADP + proton + hydrogenphosphate  (cytosol)
   Genes: g.2448.peg.636 or (g.2448.peg.843 and unknown gene)

17. (S)-3-Hydroxy-3-methylglutaryl-CoA hydro-lyase (MGCOAH)
   Hydroxymethylglutaryl-CoA <=> trans-3-methylglutaconyl-CoA(5-) + Water  (cytosol)
   Genes: g.2448.peg.255 or g.2448.peg.255

18. 3-isopropylmalate dehydrogenase (EC 1.1.1.85) (IPMDr)
   3-Carboxy-2-hydroxy-4-methylpentanoate + Nicotinamide adenine dinucleotide <=> 3-Carboxy-4-methyl-2-oxopentanoate + proton + Nicotinamide adenine dinucleotide - reduced  (cytosol)
   Genes: 575586.4.peg.1983

19. 2-Oxo-4-methyl-3-carboxypentanoate decarboxylation (OMCDC), EC 1.1.1.85
   3-Carboxy-4-methyl-2-oxopentanoate + proton => 4-methyl-2-oxopentanoate + carbon dioxide  (cytosol)
   Genes: g.2448.peg.1604

20. 3-isopropylmalate dehydratase (IPPMIa), EC 4.2.1.33
   3-Carboxy-2-hydroxy-4-methylpentanoate <=> 2-Isopropylmaleate + Water  (cytosol)
   Genes: 575586.4.peg.1986 or 575586.4.peg.1987

21. 2-isopropylmalate hydratase (IPPMIb), EC 4.2.1.33
   2-Isopropylmaleate + Water <=> 3-Carboxy-3-hydroxy-4-methylpentanoate  (cytosol)
   Genes: g.2448.peg.1190 or g.2448.peg.1017 or (g.2448.peg.1190 and g.2448.peg.1017)

22. ketol-acid reductoisomerase (2,3-dihydroxy-3-methylbutanoate) (KARA1), EC 1.1.1.383, 1.1.1.86
   (R)-2,3-Dihydroxy-3-methylbutanoate + Nicotinamide adenine dinucleotide phosphate <=> (S)-2-Acetolactate + proton + Nicotinamide adenine dinucleotide phosphate - reduced  (cytosol)
   Genes: 575586.4.peg.2879

23. 2-Acetolactate pyruvate-lyase (carboxylating) (ACLS_b), EC 2.2.1.6
   (S)-2-Acetolactate + Thiamine diphosphate <=> Hydroxy ethyl Thiamin diphosphate + pyruvate  (cytosol)
   Genes: 575586.4.peg.2880 or 575586.4.peg.2881

24. (S)-2-Aceto-2-hydroxybutanoate pyruvate-lyase (carboxylating) (ACHBPL)
   2-Oxobutanoate + Hydroxy ethyl Thiamin diphosphate <=> (S)-2-Aceto-2-hydroxybutanoate + Thiamine diphosphate  (cytosol)
   Genes: 575586.4.peg.2880 or 575586.4.peg.2881

25. (S)-2-Aceto-2-hydroxybutanoate isomerase (2AHBUTI)
   (S)-2-Aceto-2-hydroxybutanoate <=> (R)-3-Hydroxy-3-methyl-2-oxopentanoate  (cytosol)
   Genes: g.2448.peg.2708 or g.2448.peg.2708

26. (R)-2,3-Dihydroxy-3-methylpentanoate:NADP+ oxidoreductase (23DHMPO)
   (R)-2,3-Dihydroxy-3-methylpentanoate + Nicotinamide adenine dinucleotide phosphate <=> (R)-3-Hydroxy-3-methyl-2-oxopentanoate + proton + Nicotinamide adenine dinucleotide phosphate - reduced  (cytosol)
   Genes: g.2448.peg.2708 or g.2448.peg.2708

27. ketol-acid reductoisomerase (2-Acetolactate) (KARA2), EC 1.1.1.86
   (S)-2-Aceto-2-hydroxybutanoate + proton + Nicotinamide adenine dinucleotide phosphate - reduced <=> (R)-2,3-Dihydroxy-3-methylpentanoate + Nicotinamide adenine dinucleotide phosphate  (cytosol)
   Genes: 575586.4.peg.2879

28. Dihydroxy-acid dehydratase (2,3-dihydroxy-3-methylpentanoate) (DHAD2), EC 4.2.1.9
   (R)-2,3-Dihydroxy-3-methylpentanoate => 3-methyl-2-oxopentanoate + Water  (cytosol)
   Genes: 575586.4.peg.2647 or 575586.4.peg.2648

29. pyruvatethiamin diphosphate acetaldehydetransferase (ACLS_a)
   proton + pyruvate + Thiamine diphosphate => carbon dioxide + Hydroxy ethyl Thiamin diphosphate  (cytosol)
   Genes: 575586.4.peg.2880 or 575586.4.peg.2881

30. Lipoamide synthase (LPAMS)
   S-Acetyldihydrolipoamide + Thiamine diphosphate => Hydroxy ethyl Thiamin diphosphate + lipoamide  (cytosol)
   Genes: g.2448.peg.1275

31. (S)-2-Acetolactate isomerase (ALACI)
   (S)-2-Acetolactate <=> 2-Oxo-3-hydroxyisovalerate  (cytosol)
   Genes: g.2448.peg.2708

32. ketol-acid reductoisomerase (2,3-dihydroxy-3-methylbutanoate) (KARA3)
   (R)-2,3-Dihydroxy-3-methylbutanoate + Nicotinamide adenine dinucleotide phosphate <=> 2-Oxo-3-hydroxyisovalerate + proton + Nicotinamide adenine dinucleotide phosphate - reduced  (cytosol)
   Genes: 575586.4.peg.2879

33. 2-Methylacetyl-CoA thiolase (MACCOAT), EC 2.3.1.16, 2.3.1.9
   2-methylacetoacetyl-CoA(4-) + Coenzyme A => Acetyl-CoA + Propanoyl-CoA  (cytosol)
   Genes: g.2448.peg.42 or g.2448.peg.615 or g.2448.peg.1794 or g.2448.peg.588 or g.2448.peg.3230

34. methylmalonate-semialdehyde dehydrogenase (malonic semialdehyde) (MMSAD3), EC 1.2.1, 1.2.1.18, 1.2.1.27
   Coenzyme A + 3-oxopropanoate + Nicotinamide adenine dinucleotide => Acetyl-CoA + carbon dioxide + Nicotinamide adenine dinucleotide - reduced  (cytosol)
   Genes: g.2448.peg.3213

35. 3-oxoacid CoA-transferase (Succinyl-CoA: acetoacetate) (OCOAT1), EC 2.8.3.5
   acetoacetate + Succinyl-CoA => Acetoacetyl-CoA + Succinate  (cytosol)
   Genes: g.2448.peg.2829 or g.2448.peg.897

Genes: g.2448.peg.2708, g.2448.peg.2607, g.2448.peg.1824, 575586.4.peg.1928, 575586.4.peg.2880, 575586.4.peg.2881, g.2448.peg.1654, g.2448.peg.1465, g.2448.peg.353, g.2448.peg.2925, g.2448.peg.2336, g.2448.peg.731, 575586.4.peg.2647, 575586.4.peg.2648, g.2448.peg.1978, g.2448.peg.3291, g.2448.peg.307, g.2448.peg.867, g.2448.peg.379, 575586.4.peg.2851, 575586.4.peg.1983, 575586.4.peg.1986, 575586.4.peg.1987, g.2448.peg.1190, g.2448.peg.1017, 575586.4.peg.2879, g.2448.peg.1275, g.2448.peg.42, g.2448.peg.615, g.2448.peg.1794, g.2448.peg.588, g.2448.peg.3230, g.2448.peg.636, g.2448.peg.843, g.2448.peg.255, g.2448.peg.3213, g.2448.peg.2829, g.2448.peg.897, g.2448.peg.1604